A KEGG organism pathway
Organism: Gemmobacter fulvus (Prokaryotes > Bacteria > Alphaproteobacteria > Gemmobacter) (part 2 of 2)
Projected from a reference pathway through KEGG orthologs, so not all of it need apply to this organism.

[Reaction sequence 14]
Step 7: 6,7-Dimethyl-8-(D-ribityl)lumazine => Riboflavin. 2 6,7-Dimethyl-8-(D-ribityl)lumazine <=> Riboflavin + 5-Amino-6-(1-D-ribitylamino)uracil (R00066, EC 2.5.1.9). Catalysed by riboflavin synthase: KM031_15165.
Step 8: Riboflavin => FMN. ATP + Riboflavin <=> ADP + FMN (R00549, EC 2.7.1.26). Catalysed by riboflavin kinase / FMN adenylyltransferase: KM031_14285.
Step 9: FMN => FAD. ATP + FMN <=> Diphosphate + FAD (R00161, EC 2.7.7.2). Catalysed by riboflavin kinase / FMN adenylyltransferase: KM031_14285.

[Reaction sequence 15 (genes listed for only part of it)]
Step 1: Malonyl-[acyl-carrier protein] => Malonyl-[acp] methyl ester. Reaction R09543. No gene is listed for this step.
Step 2: Malonyl-[acp] methyl ester => 3-Ketoglutaryl-[acp] methyl ester. Malonyl-[acp] methyl ester + Malonyl-[acyl-carrier protein] <=> 3-Ketoglutaryl-[acp] methyl ester + CO2 + Acyl-carrier protein (R10115, EC 2.3.1.179, 2.3.1.41). Catalysed by 3-oxoacyl-[acyl-carrier-protein] synthase I: fabB (KM031_04250); 3-oxoacyl-[acyl-carrier-protein] synthase II: fabF (KM031_02225), fabF (KM031_20000).
Step 3: 3-Ketoglutaryl-[acp] methyl ester => 3-Hydroxyglutaryl-[acp] methyl ester. 3-Ketoglutaryl-[acp] methyl ester + NADPH + H+ <=> 3-Hydroxyglutaryl-[acp] methyl ester + NADP+ (R10116, EC 1.1.1.100). Catalysed by 3-oxoacyl-[acyl-carrier protein] reductase: fabG (KM031_02235), KM031_02910, KM031_17865, KM031_19250, KM031_20720.
Step 4: 3-Hydroxyglutaryl-[acp] methyl ester => Enoylglutaryl-[acp] methyl ester. 3-Hydroxyglutaryl-[acp] methyl ester <=> Enoylglutaryl-[acp] methyl ester + H2O (R10117, EC 4.2.1.59). Catalysed by 3-hydroxyacyl-[acyl-carrier-protein] dehydratase: fabZ (KM031_02560).
Step 5: Enoylglutaryl-[acp] methyl ester => Glutaryl-[acp] methyl ester. Enoylglutaryl-[acp] methyl ester + NADPH + H+ <=> Glutaryl-[acp] methyl ester + NADP+ (R10118, EC 1.3.1.10). Catalysed by enoyl-[acyl-carrier protein] reductase I: KM031_04255, fabI (KM031_04345), fabI (KM031_21400).
Step 6: Glutaryl-[acp] methyl ester => 3-Ketopimeloyl-[acp] methyl ester. Glutaryl-[acp] methyl ester + Malonyl-[acyl-carrier protein] <=> 3-Ketopimeloyl-[acp] methyl ester + CO2 + Acyl-carrier protein (R10119, EC 2.3.1.179, 2.3.1.41). Catalysed by 3-oxoacyl-[acyl-carrier-protein] synthase I: fabB; 3-oxoacyl-[acyl-carrier-protein] synthase II: fabF.
Step 7: 3-Ketopimeloyl-[acp] methyl ester => 3-Hydroxypimeloyl-[acp] methyl ester. 3-Ketopimeloyl-[acp] methyl ester + NADPH + H+ <=> 3-Hydroxypimeloyl-[acp] methyl ester + NADP+ (R10120, EC 1.1.1.100). Catalysed by 3-oxoacyl-[acyl-carrier protein] reductase: fabG, KM031_02910, KM031_17865, KM031_19250, KM031_20720.
Step 8: 3-Hydroxypimeloyl-[acp] methyl ester => Enoylpimeloyl-[acp] methyl ester. 3-Hydroxypimeloyl-[acp] methyl ester <=> Enoylpimeloyl-[acp] methyl ester + H2O (R10121, EC 4.2.1.59). Catalysed by 3-hydroxyacyl-[acyl-carrier-protein] dehydratase: fabZ.
Step 9: Enoylpimeloyl-[acp] methyl ester => Pimeloyl-[acyl-carrier protein] methyl ester. Enoylpimeloyl-[acp] methyl ester + NADPH + H+ <=> Pimeloyl-[acyl-carrier protein] methyl ester + NADP+ (R10122, EC 1.3.1.10). Catalysed by enoyl-[acyl-carrier protein] reductase I: KM031_04255, fabI.
Step 10: Pimeloyl-[acyl-carrier protein] methyl ester => Pimeloyl-[acyl-carrier protein]. Reaction R09725. No gene is listed for this step.

[Reaction sequence 16]
Step 1: L-Glutamine => Carbamoyl phosphate. 2 ATP + L-Glutamine + HCO3- + H2O <=> 2 ADP + Orthophosphate + L-Glutamate + Carbamoyl phosphate (R00575, EC 6.3.5.5). Catalysed by carbamoyl-phosphate synthase large subunit: carB (KM031_04785); carbamoyl-phosphate synthase small subunit: carA (KM031_14860).
Step 2: Carbamoyl phosphate => N-Carbamoyl-L-aspartate. Carbamoyl phosphate + L-Aspartate <=> Orthophosphate + N-Carbamoyl-L-aspartate (R01397, EC 2.1.3.2). Catalysed by aspartate carbamoyltransferase catalytic subunit: KM031_06185.
Step 3: N-Carbamoyl-L-aspartate => (S)-Dihydroorotate. (S)-Dihydroorotate + H2O <=> N-Carbamoyl-L-aspartate (R01993, EC 3.5.2.3). Catalysed by dihydroorotase: pyrC (KM031_00635), pyrC (KM031_06195).
Step 4: (S)-Dihydroorotate => Orotate. (S)-Dihydroorotate + Quinone <=> Orotate + Hydroquinone (R01868, EC 1.3.5.2). Catalysed by dihydroorotate dehydrogenase: KM031_03630. Alternatively: (S)-Dihydroorotate + NAD+ <=> Orotate + H+ + NADH (R01869, EC 1.3.1.14). Catalysed by dihydroorotate dehydrogenase (NAD+) catalytic subunit: KM031_17005.
Step 5: Orotate + 5-Phospho-alpha-D-ribose 1-diphosphate => Orotidine 5'-phosphate. Orotidine 5'-phosphate + Diphosphate <=> Orotate + 5-Phospho-alpha-D-ribose 1-diphosphate (R01870, EC 2.4.2.10). Catalysed by orotate phosphoribosyltransferase: KM031_00630.
Step 6: Orotidine 5'-phosphate => UMP. Orotidine 5'-phosphate <=> UMP + CO2 (R00965, EC 4.1.1.23). Catalysed by orotidine-5'-phosphate decarboxylase: pyrF (KM031_07320).

[Reaction sequence 17 (genes listed for only part of it)]
Step 1: Chorismate <=> 4-Hydroxybenzoate. Reaction R01302. No gene is listed for this step.
Step 2: 4-Hydroxybenzoate + all-trans-Polyprenyl diphosphate => 4-Hydroxy-3-polyprenylbenzoate. all-trans-Polyprenyl diphosphate + 4-Hydroxybenzoate <=> 4-Hydroxy-3-polyprenylbenzoate + Diphosphate (R05000, EC 2.5.1.39). Catalysed by 4-hydroxybenzoate polyprenyltransferase: ubiA (KM031_06220).
Step 3: 4-Hydroxy-3-polyprenylbenzoate => 2-Polyprenylphenol. Reaction R04985. No gene is listed for this step.
Step 4: 2-Polyprenylphenol => 2-Polyprenyl-6-hydroxyphenol. Reaction R08768. No gene is listed for this step.
Step 5: 2-Polyprenyl-6-hydroxyphenol => 2-Polyprenyl-6-methoxyphenol. 2-Polyprenyl-6-hydroxyphenol + S-Adenosyl-L-methionine <=> 2-Polyprenyl-6-methoxyphenol + S-Adenosyl-L-homocysteine (R08769, EC 2.1.1.222). Catalysed by 2-polyprenyl-6-hydroxyphenyl methylase / 3-demethylubiquinone-9 3-methyltransferase: ubiG (KM031_08695).
Step 6: 2-Polyprenyl-6-methoxyphenol => 2-Methoxy-6-all-trans-polyprenyl-1,4-benzoquinol. 2-Polyprenyl-6-methoxyphenol + Oxygen <=> 2-Methoxy-6-all-trans-polyprenyl-1,4-benzoquinol + H2O (R12658, EC 1.14.13.-). Catalysed by 2-octaprenyl-6-methoxyphenol hydroxylase: KM031_08525, KM031_14835.
Step 7: 2-Methoxy-6-all-trans-polyprenyl-1,4-benzoquinol => 5-Methoxy-2-methyl-3-(all-trans-polyprenyl)benzene-1,4-diol. S-Adenosyl-L-methionine + 2-Methoxy-6-all-trans-polyprenyl-1,4-benzoquinol <=> S-Adenosyl-L-homocysteine + 5-Methoxy-2-methyl-3-(all-trans-polyprenyl)benzene-1,4-diol (R09737, EC 2.1.1.201). Catalysed by demethylmenaquinone methyltransferase / 2-methoxy-6-polyprenyl-1,4-benzoquinol methylase: ubiE (KM031_08835).
Step 8: 5-Methoxy-2-methyl-3-(all-trans-polyprenyl)benzene-1,4-diol => 3-Demethylubiquinol. Reaction R12067. No gene is listed for this step.
Step 9: 3-Demethylubiquinol => Ubiquinol. S-Adenosyl-L-methionine + 3-Demethylubiquinol <=> S-Adenosyl-L-homocysteine + Ubiquinol (R12657, EC 2.1.1.64). Catalysed by 2-polyprenyl-6-hydroxyphenyl methylase / 3-demethylubiquinone-9 3-methyltransferase: ubiG.

[Reaction sequence 18 (genes listed for only part of it)]
Step 1: D-Erythrose 4-phosphate <=> 4-Phospho-D-erythronate. Reaction R01825. No gene is listed for this step.
Step 2: 4-Phospho-D-erythronate <=> 2-Oxo-3-hydroxy-4-phosphobutanoate. Reaction R04210. No gene is listed for this step.
Step 3: 2-Oxo-3-hydroxy-4-phosphobutanoate <=> O-Phospho-4-hydroxy-L-threonine. O-Phospho-4-hydroxy-L-threonine + 2-Oxoglutarate <=> 2-Oxo-3-hydroxy-4-phosphobutanoate + L-Glutamate (R05085, EC 2.6.1.52). Catalysed by phosphoserine aminotransferase: KM031_07940.
Step 4: O-Phospho-4-hydroxy-L-threonine => 2-Amino-3-oxo-4-phosphonooxybutyrate. O-Phospho-4-hydroxy-L-threonine + NAD+ <=> 2-Amino-3-oxo-4-phosphonooxybutyrate + NADH + H+ (R05681, EC 1.1.1.262). Catalysed by 4-hydroxythreonine-4-phosphate dehydrogenase: pdxA (KM031_00160), pdxA (KM031_19445).
Step 5: 2-Amino-3-oxo-4-phosphonooxybutyrate => 3-Amino-2-oxopropyl phosphate. 2-Amino-3-oxo-4-phosphonooxybutyrate <=> 3-Amino-2-oxopropyl phosphate + CO2 (R07406, EC 1.1.1.262). Catalysed by 4-hydroxythreonine-4-phosphate dehydrogenase: pdxA.
Step 6: 3-Amino-2-oxopropyl phosphate => Pyridoxine phosphate. 3-Amino-2-oxopropyl phosphate + 1-Deoxy-D-xylulose 5-phosphate <=> Pyridoxine phosphate + Orthophosphate + 2 H2O (R05838, EC 2.6.99.2). Catalysed by pyridoxine 5-phosphate synthase: KM031_11640.
Step 7: Pyridoxine phosphate => Pyridoxal phosphate. Pyridoxine phosphate + Oxygen <=> Hydrogen peroxide + Pyridoxal phosphate (R00278, EC 1.4.3.5). Catalysed by pyridoxamine 5'-phosphate oxidase: pdxH (KM031_04340).

[Reaction sequence 19 (genes listed for only part of it)]
Step 1: L-Tryptophan => L-Formylkynurenine. L-Tryptophan + Oxygen <=> L-Formylkynurenine (R00678, EC 1.13.11.11). Catalysed by tryptophan 2,3-dioxygenase: kynA (KM031_01740).
Step 2: L-Formylkynurenine => L-Kynurenine. Reaction R01959. No gene is listed for this step.
Step 3: L-Kynurenine => 3-Hydroxy-L-kynurenine. Reaction R01960. No gene is listed for this step.
Step 4: 3-Hydroxy-L-kynurenine => 3-Hydroxyanthranilate. 3-Hydroxy-L-kynurenine + H2O <=> 3-Hydroxyanthranilate + L-Alanine (R02668, EC 3.7.1.3). Catalysed by kynureninase: kynU (KM031_01735).
Step 5: 3-Hydroxyanthranilate => 2-Amino-3-carboxymuconate semialdehyde. Reaction R02665. No gene is listed for this step.
Step 6: 2-Amino-3-carboxymuconate semialdehyde => Quinolinate. Quinolinate + H2O <=> 2-Amino-3-carboxymuconate semialdehyde (R04293). Non-enzymatic.
Step 7: Quinolinate => Nicotinate D-ribonucleotide. Reaction R03348 (nadC), as in step 3 of reaction sequence 3.
Step 8: Nicotinate D-ribonucleotide => Deamino-NAD+. Reaction R03005 (KM031_13390), as in step 4 of reaction sequence 3.
Step 9: Deamino-NAD+ => NAD+. Reaction R00189 (KM031_06010), as in step 5 of reaction sequence 3.

[Reaction sequence 20 (genes listed for only part of it)]
Step 1: Sulfur-carrier protein => Adenylyl-[sulfur-carrier protein]. Reaction R07459. No gene is listed for this step.
Step 2: Adenylyl-[sulfur-carrier protein] => Thiocarboxy-[sulfur-carrier protein]. Reaction R07461. No gene is listed for this step.
Step 3: New starting compound: Glycine => Iminoglycine. Glycine + Oxygen <=> Iminoglycine + Hydrogen peroxide (R07463, EC 1.4.3.19). Catalysed by glycine oxidase: KM031_06820, thiO (KM031_18580).
Step 4: 1-Deoxy-D-xylulose 5-phosphate + Iminoglycine + Thiocarboxy-[sulfur-carrier protein] => 2-[(2R,5Z)-2-Carboxy-4-methylthiazol-5(2H)-ylidene]ethyl phosphate. 1-Deoxy-D-xylulose 5-phosphate + Iminoglycine + Thiocarboxy-[sulfur-carrier protein] <=> 2-[(2R,5Z)-2-Carboxy-4-methylthiazol-5(2H)-ylidene]ethyl phosphate + Sulfur-carrier protein + 2 H2O (R10247, EC 2.8.1.10). Catalysed by thiazole synthase: KM031_18570.
Step 5: 2-[(2R,5Z)-2-Carboxy-4-methylthiazol-5(2H)-ylidene]ethyl phosphate => 2-(2-Carboxy-4-methylthiazol-5-yl)ethyl phosphate. Reaction R09977. No gene is listed for this step.
Step 6: New starting compound: Aminoimidazole ribotide => 4-Amino-2-methyl-5-(phosphooxymethyl)pyrimidine. Aminoimidazole ribotide + S-Adenosyl-L-methionine <=> 4-Amino-2-methyl-5-(phosphooxymethyl)pyrimidine + 5'-Deoxyadenosine + L-Methionine + Formate + CO (R03472, EC 4.1.99.17). Catalysed by phosphomethylpyrimidine synthase: thiC (KM031_18585).
Step 7: 4-Amino-2-methyl-5-(phosphooxymethyl)pyrimidine => 4-Amino-5-hydroxymethyl-2-methylpyrimidine diphosphate. ATP + 4-Amino-2-methyl-5-(phosphooxymethyl)pyrimidine <=> ADP + 4-Amino-5-hydroxymethyl-2-methylpyrimidine diphosphate (R04509, EC 2.7.4.7). Catalysed by hydroxymethylpyrimidine/phosphomethylpyrimidine kinase: KM031_18555.
Step 8: 4-Amino-5-hydroxymethyl-2-methylpyrimidine diphosphate + 2-(2-Carboxy-4-methylthiazol-5-yl)ethyl phosphate => Thiamin monophosphate. 4-Amino-5-hydroxymethyl-2-methylpyrimidine diphosphate + 2-(2-Carboxy-4-methylthiazol-5-yl)ethyl phosphate <=> Thiamin monophosphate + Diphosphate + CO2 (R10712, EC 2.5.1.3). Catalysed by thiamine-phosphate pyrophosphorylase: KM031_07240, KM031_18565.
Step 9: Thiamin monophosphate => Thiamin diphosphate. Reaction R00617. No gene is listed for this step.

[Reaction sequence 21 (genes listed for only part of it)]
Step 1: L-Valine <=> 3-Methyl-2-oxobutanoic acid. L-Valine + 2-Oxoglutarate <=> 3-Methyl-2-oxobutanoic acid + L-Glutamate (R01214, EC 2.6.1.42). Catalysed by branched-chain amino acid aminotransferase: KM031_03725, KM031_10730.
Step 2: 3-Methyl-2-oxobutanoic acid => 2-Dehydropantoate. 5,10-Methylenetetrahydrofolate + 3-Methyl-2-oxobutanoic acid + H2O <=> Tetrahydrofolate + 2-Dehydropantoate (R01226, EC 2.1.2.11). Catalysed by 3-methyl-2-oxobutanoate hydroxymethyltransferase: panB (KM031_06670), KM031_12915, KM031_20120.
Step 3: 2-Dehydropantoate => (R)-Pantoate. Reaction R02472. No gene is listed for this step.
Step 4: New starting compound: L-Aspartate => beta-Alanine. Reaction R00489. No gene is listed for this step.
Step 5: (R)-Pantoate + beta-Alanine => Pantothenate. ATP + (R)-Pantoate + beta-Alanine <=> AMP + Diphosphate + Pantothenate (R02473, EC 6.3.2.1). Catalysed by pantoate--beta-alanine ligase: panC (KM031_06665).

[Further reactions]
* (1R,6R)-6-Hydroxy-2-succinylcyclohexa-2,4-diene-1-carboxylate => 2-Succinylbenzoate. 2-Succinylbenzoate + H2O <=> (1R,6R)-6-Hydroxy-2-succinylcyclohexa-2,4-diene-1-carboxylate (R04031, EC 4.2.1.113). Catalysed by o-succinylbenzoate synthase: menC (KM031_13735).
* Demethylmenaquinol => Menaquinol. Demethylmenaquinol + S-Adenosyl-L-methionine <=> Menaquinol + S-Adenosyl-L-homocysteine (R09736, EC 2.1.1.163). Catalysed by demethylmenaquinone methyltransferase / 2-methoxy-6-polyprenyl-1,4-benzoquinol methylase: ubiE.
* Coproporphyrin III => Fe-coproporphyrin III. Fe-coproporphyrin III + 2 H+ <=> Coproporphyrin III + Fe2+ (R11329, EC 4.99.1.9). Catalysed by protoporphyrin/coproporphyrin ferrochelatase: hemH.
* Glycine => 5-Aminolevulinate. Succinyl-CoA + Glycine <=> 5-Aminolevulinate + CoA + CO2 (R00830, EC 2.3.1.37). Catalysed by 5-aminolevulinate synthase: hemA (KM031_01670).
* 7,8-Dihydroneopterin => 6-(Hydroxymethyl)-7,8-dihydropterin. 7,8-Dihydroneopterin <=> Glycolaldehyde + 6-(Hydroxymethyl)-7,8-dihydropterin (R03504, EC 4.1.2.25). Catalysed by 7,8-dihydroneopterin aldolase/epimerase/oxygenase: KM031_15985.
* 6-(Hydroxymethyl)-7,8-dihydropterin => Dihydropteroate. 6-(Hydroxymethyl)-7,8-dihydropterin + 4-Aminobenzoate <=> Dihydropteroate + H2O (R03066, EC 2.5.1.15). Catalysed by dihydropteroate synthase: folP (KM031_15990).
* 6-Hydroxymethyl-7,8-dihydropterin diphosphate => Dihydropteroate. 6-Hydroxymethyl-7,8-dihydropterin diphosphate + 4-Aminobenzoate <=> Diphosphate + Dihydropteroate (R03067, EC 2.5.1.15). Catalysed by dihydropteroate synthase: folP.
* Dihydropteroate => Dihydrofolate. ATP + Dihydropteroate + L-Glutamate <=> ADP + Orthophosphate + Dihydrofolate (R02237, EC 6.3.2.12, 6.3.2.17). Catalysed by dihydrofolate synthase / folylpolyglutamate synthase: KM031_06980.
* D-Glucose 1-phosphate => UDP-glucose. UTP + D-Glucose 1-phosphate <=> Diphosphate + UDP-glucose (R00289, EC 2.7.7.9). Catalysed by UTP--glucose-1-phosphate uridylyltransferase: galU (KM031_10600), KM031_20230.
* UDP-glucose => UDP-glucuronate. UDP-glucose + H2O + 2 NAD+ <=> UDP-glucuronate + 2 NADH + 2 H+ (R00286, EC 1.1.1.22). Catalysed by UDPglucose 6-dehydrogenase: KM031_05700.
* Thiamine => Thiamin diphosphate. ATP + Thiamine <=> AMP + Thiamin diphosphate (R00619, EC 2.7.6.2). Catalysed by thiamine pyrophosphokinase: KM031_04035.
* 3-Aminopropanal => beta-Alanine. 3-Aminopropanal + NAD+ + H2O <=> beta-Alanine + NADH + H+ (R00904, EC 1.2.1.3). Catalysed by aldehyde dehydrogenase (NAD+): KM031_00525, KM031_08235, KM031_13045, KM031_13850, KM031_19360.
* 8-Amino-7-(carboxyamino)nonanoate => Dethiobiotin. 8-Amino-7-(carboxyamino)nonanoate + ATP <=> Dethiobiotin + ADP + Orthophosphate (R12934, EC 6.3.3.3). Catalysed by dethiobiotin synthetase: bioD.
* Chorismate => 4-Amino-4-deoxychorismate. Chorismate + L-Glutamine <=> 4-Amino-4-deoxychorismate + L-Glutamate (R01716, EC 2.6.1.85). Catalysed by para-aminobenzoate synthetase component I: KM031_04780.
* 4-Amino-4-deoxychorismate => 4-Aminobenzoate. 4-Amino-4-deoxychorismate <=> 4-Aminobenzoate + Pyruvate (R05553, EC 4.1.3.38). Catalysed by 4-amino-4-deoxychorismate lyase: KM031_04775.
* Phylloquinone => Phylloquinol. Phylloquinone + NADH + H+ <=> Phylloquinol + NAD+ (R03816, EC 1.6.5.2). Catalysed by NAD(P)H dehydrogenase (quinone): wrbA (KM031_05990).
* Heme => Heme O. Heme + H2O + trans,trans-Farnesyl diphosphate <=> Heme O + Diphosphate (R07411, EC 2.5.1.141). Catalysed by heme o synthase: KM031_15585.
* Heme O => Heme A. Heme O + H2O + 2 Acceptor <=> Heme A + 2 Reduced acceptor (R07412, EC 1.17.99.9). Catalysed by heme a synthase: KM031_07225.
* GTP => 7,8-Dihydroneopterin 3'-triphosphate. GTP + H2O <=> 7,8-Dihydroneopterin 3'-triphosphate + Formate (R00424, EC 3.5.4.16). Catalysed by GTP cyclohydrolase IB: KM031_15935.
* 7,8-Dihydroneopterin 3'-triphosphate => 6-Pyruvoyltetrahydropterin. 7,8-Dihydroneopterin 3'-triphosphate <=> 6-Pyruvoyltetrahydropterin + Triphosphate (R04286, EC 4.2.3.12). Catalysed by 6-pyruvoyltetrahydropterin/6-carboxytetrahydropterin synthase: KM031_17505.
* 4-Methyl-5-(2-phosphooxyethyl)thiazole + 4-Amino-5-hydroxymethyl-2-methylpyrimidine diphosphate => Thiamin monophosphate. 4-Amino-5-hydroxymethyl-2-methylpyrimidine diphosphate + 4-Methyl-5-(2-phosphooxyethyl)thiazole <=> Diphosphate + Thiamin monophosphate (R03223, EC 2.5.1.3). Catalysed by thiamine-phosphate pyrophosphorylase: KM031_07240, KM031_18565.
* Menaquinone => Menaquinol. Menaquinone + H+ + NADH <=> Menaquinol + NAD+ (R02964, EC 1.6.5.2). Catalysed by NAD(P)H dehydrogenase (quinone): wrbA.
* NAD+ => NADP+. ATP + NAD+ <=> ADP + NADP+ (R00104, EC 2.7.1.23). Catalysed by NAD+ kinase: KM031_13765.
* Tetrahydrofolate <=> THF-L-glutamate. ATP + Tetrahydrofolate + L-Glutamate <=> ADP + Orthophosphate + THF-L-glutamate (R00942, EC 6.3.2.17). Catalysed by dihydrofolate synthase / folylpolyglutamate synthase: KM031_06980.
* UDP-glucuronate <=> UDP-D-galacturonate (R01385, EC 5.1.3.6). Catalysed by UDP-glucuronate 4-epimerase: KM031_05340.
* 4-Amino-5-hydroxymethyl-2-methylpyrimidine => 4-Amino-2-methyl-5-(phosphooxymethyl)pyrimidine. ATP + 4-Amino-5-hydroxymethyl-2-methylpyrimidine <=> ADP + 4-Amino-2-methyl-5-(phosphooxymethyl)pyrimidine (R03471, EC 2.7.1.49). Catalysed by hydroxymethylpyrimidine/phosphomethylpyrimidine kinase: KM031_18555.
* Enzyme N6-(dihydrolipoyl)lysine <=> Enzyme N6-(lipoyl)lysine. Enzyme N6-(dihydrolipoyl)lysine + NAD+ <=> Enzyme N6-(lipoyl)lysine + NADH + H+ (R07618, EC 1.8.1.4). Catalysed by dihydrolipoyl dehydrogenase: lpdA (KM031_01575), lpdA (KM031_13355).
* L-Methionine => S-Adenosyl-L-methionine. Orthophosphate + Diphosphate + S-Adenosyl-L-methionine <=> ATP + L-Methionine + H2O (R00177, EC 2.5.1.6). Catalysed by S-adenosylmethionine synthetase: metK (KM031_04445).
* Nicotinamide => Nicotinate. Nicotinamide + H2O <=> Nicotinate + Ammonia (R01268, EC 3.5.1.19). Catalysed by nicotinamidase/pyrazinamidase: pncA (KM031_08055).
* Nicotinate => Nicotinate D-ribonucleotide. Nicotinate D-ribonucleotide + Diphosphate + ADP + Orthophosphate <=> Nicotinate + 5-Phospho-alpha-D-ribose 1-diphosphate + ATP + H2O + H+ (R01724, EC 6.3.4.21). Catalysed by nicotinate phosphoribosyltransferase: pncB (KM031_08050).
* Cob(I)alamin => Cobamide coenzyme. ATP + Cob(I)alamin <=> Triphosphate + Cobamide coenzyme (R01492, EC 2.5.1.17). Catalysed by cob(I)alamin adenosyltransferase: KM031_11750; cob(I)alamin adenosyltransferase: cobO.
* 3-(4-Hydroxyphenyl)pyruvate => Homogentisate. 3-(4-Hydroxyphenyl)pyruvate + Oxygen <=> Homogentisate + CO2 (R02521, EC 1.13.11.27). Catalysed by 4-hydroxyphenylpyruvate dioxygenase: hppD (KM031_16945).
* L-Cysteine => [Enzyme]-S-sulfanylcysteine. [Enzyme]-cysteine + L-Cysteine <=> [Enzyme]-S-sulfanylcysteine + L-Alanine (R07460, EC 2.8.1.7). Catalysed by cysteine desulfurase: KM031_01320.
* Reduced FMN => Dimethylbenzimidazole. Reduced FMN + Oxygen <=> Dimethylbenzimidazole + D-Erythrose 4-phosphate + H2O (R09083, EC 1.13.11.79). Catalysed by 5,6-dimethylbenzimidazole synthase: bluB (KM031_06480).
* THF-polyglutamate <=> THF-polyglutamate. ATP + THF-polyglutamate(n) + L-Glutamate <=> ADP + Orthophosphate + THF-polyglutamate(n+1) (R04241, EC 6.3.2.17). Catalysed by dihydrofolate synthase / folylpolyglutamate synthase: KM031_06980.

[Other genes on the map]
* folK (KM031_11620): 2-amino-4-hydroxy-6-hydroxymethyldihydropteridine diphosphokinase [K00950; EC 2.7.6.3]

This pathway is Biosynthesis of cofactors - Gemmobacter fulvus.
KEGG pathway gfu01240

[Modules complete in this genome]
* Adenine ribonucleotide biosynthesis, IMP => ADP,ATP (M00049)
* Pyrimidine ribonucleotide biosynthesis, UMP => UDP/UTP,CDP/CTP (M00052)
* C1-unit interconversion, prokaryotes (M00140)
* NAD biosynthesis, aspartate => quinolinate => NAD (M00115)
* Glutathione biosynthesis, glutamate => glutathione (M00118)
* Coenzyme A biosynthesis, pantothenate => CoA (M00120)
* Biotin biosynthesis, pimeloyl-ACP/CoA => biotin (M00123)
* Lipoic acid biosynthesis, plants and bacteria, octanoyl-ACP => dihydrolipoyl-E2/H (M00881)
* Molybdenum cofactor biosynthesis, GTP => molybdenum cofactor (M00880)
* Cobalamin biosynthesis, aerobic, uroporphyrinogen III => precorrin 2 => cobyrinate a,c-diamide (M00925)
